A KEGG organism pathway
Organism: Polaribacter sp. ALD11 (Prokaryotes > Bacteria > Bacteroidota > Polaribacter)
Projected from a reference pathway through KEGG orthologs, so not all of it need apply to this organism.
Only part of this genome's gene assignments is listed here.

Reactions
* L-Selenocysteine => L-Alanine + Hydrogen selenide. L-Selenocysteine + Reduced acceptor <=> Hydrogen selenide + L-Alanine + Acceptor (R03599, EC 4.4.1.16). Catalysed by cysteine desulfurase / selenocysteine lyase: CW731_10645.
* Selenate => Adenylyl selenate. ATP + Selenate <=> Diphosphate + Adenylyl selenate (R04929, EC 2.7.7.4). Catalysed by sulfate adenylyltransferase subunit 1: CW731_13090; sulfate adenylyltransferase subunit 2: CW731_13085.
* L-Selenocystathionine => Selenohomocysteine. L-Selenocystathionine + H2O <=> Selenohomocysteine + Ammonia + Pyruvate (R04941, EC 4.4.1.13). Catalysed by cysteine-S-conjugate beta-lyase: CW731_03745, CW731_08320.
* Selenohomocysteine => L-Selenomethionine. Selenohomocysteine + 5-Methyltetrahydropteroyltri-L-glutamate <=> L-Selenomethionine + Tetrahydropteroyltri-L-glutamate (R09365, EC 2.1.1.13). Catalysed by 5-methyltetrahydrofolate--homocysteine methyltransferase: CW731_13135, metH (CW731_13140).
* L-Selenomethionine => Methaneselenol. L-Selenomethionine + H2O <=> Methaneselenol + Ammonia + 2-Oxobutanoate (R04770, EC 4.4.1.11). Catalysed by methionine-gamma-lyase: CW731_12655.
* L-Selenomethionine => Selenomethionyl-tRNA(Met). ATP + L-Selenomethionine + tRNA(Met) <=> AMP + Diphosphate + Selenomethionyl-tRNA(Met) (R04773, EC 6.1.1.10). Catalysed by methionyl-tRNA synthetase: CW731_10240.
* Selenite => Hydrogen selenide. Hydrogen selenide + 3 NADP+ + 3 H2O <=> Selenite + 3 NADPH + 5 H+ (R03596, EC 1.8.1.9). Catalysed by thioredoxin reductase (NADPH): trxB (CW731_07655), CW731_09965, CW731_13115.
* Methylselenic acid => Methaneselenol. 2 NADPH + 2 H+ + Methylselenic acid <=> 2 NADP+ + 2 H2O + Methaneselenol (R09372, EC 1.8.1.9). Catalysed by thioredoxin reductase (NADPH): trxB, CW731_09965, CW731_13115.

This pathway is Selenocompound metabolism - Polaribacter sp. ALD11.
KEGG pathway poa00450
Class: Metabolism > Metabolism of other amino acids
